One subsystem of AGORA2 Haemophilus influenzae PittGG, a genome-scale metabolic model of Haemophilus influenzae PittGG, version 2.01: 13 reactions and 14 genes.
Reactions are grouped by the subsystem they have in other AGORA2 strains.

1. aspartate kinase, irreversible
   L-aspartate + ATP → 4-Phospho-L-aspartate + ADP  (cytoplasm)
   Genes: Haemophilus_influenzae_PittGG__.RAST.CDS.602 or Haemophilus_influenzae_PittGG__.RAST.CDS.1992 or Haemophilus_influenzae_PittGG__.RAST.CDS.601

2. aspartate-semialdehyde dehydrogenase, EC 1.2.1.11
   L-Aspartate 4-semialdehyde + Nicotinamide adenine dinucleotide phosphate + hydrogenphosphate ⇌ 4-Phospho-L-aspartate + proton + Nicotinamide adenine dinucleotide phosphate - reduced  (cytoplasm)
   Genes: Haemophilus_influenzae_PittGG__.RAST.CDS.204 or Haemophilus_influenzae_PittGG__.RAST.CDS.1308
   MetaNetX MNXR832

3. Choline sulfate sulfohydrolase, EC 3.1.6.6
   Choline sulfate + Water → Choline + proton + sulfate  (cytoplasm)
   Genes: Haemophilus_influenzae_PittGG__.RAST.CDS.260
   MetaNetX MNXR1156

4. glycine-cleavage complex, EC 1.8.1.4
   Dihydrolipolprotein + Nicotinamide adenine dinucleotide → proton + Lipoylprotein + Nicotinamide adenine dinucleotide - reduced  (cytoplasm)
   Genes: Haemophilus_influenzae_PittGG__.RAST.CDS.371
   MetaNetX MNXR2572

5. homoserine dehydrogenase (NADH), EC 1.1.1.3
   L-homoserine + Nicotinamide adenine dinucleotide ⇌ L-Aspartate 4-semialdehyde + proton + Nicotinamide adenine dinucleotide - reduced  (cytoplasm)
   Genes: Haemophilus_influenzae_PittGG__.RAST.CDS.602 or Haemophilus_influenzae_PittGG__.RAST.CDS.601
   MetaNetX MNXR3044

6. homoserine dehydrogenase (NADPH), EC 1.1.1.3
   L-homoserine + Nicotinamide adenine dinucleotide phosphate ⇌ L-Aspartate 4-semialdehyde + proton + Nicotinamide adenine dinucleotide phosphate - reduced  (cytoplasm)
   Genes: Haemophilus_influenzae_PittGG__.RAST.CDS.601 or Haemophilus_influenzae_PittGG__.RAST.CDS.602
   MetaNetX MNXR3045

7. homoserine kinase, EC 2.7.1.39
   ATP + L-homoserine → ADP + proton + O-phosphonato-L-homoserine(2-)  (cytoplasm)
   Genes: Haemophilus_influenzae_PittGG__.RAST.CDS.600
   Rhea 13988; KEGG R01771; MetaNetX MNXR100737

8. Threonine Synthase, EC 4.2.3.1
   Water + O-phosphonato-L-homoserine(2-) → hydrogenphosphate + L-threonine  (cytoplasm)
   Genes: Haemophilus_influenzae_PittGG__.RAST.CDS.599
   KEGG R01466; MetaNetX MNXR104846

9. L-Threonine Deaminase, EC 4.3.1.19
   L-threonine → 2-Oxobutanoate + Ammonium  (cytoplasm)
   Genes: Haemophilus_influenzae_PittGG__.RAST.CDS.1444
   KEGG R00996; MetaNetX MNXR104714

10. 3-Phospho-D-glycerateNAD+ 2-oxidoreductase, EC 1.1.1.95
   3-Phospho-D-glycerate + Nicotinamide adenine dinucleotide ⇌ 3-phosphonatooxypyruvate(3-) + proton + Nicotinamide adenine dinucleotide - reduced  (cytoplasm)
   Genes: Haemophilus_influenzae_PittGG__.RAST.CDS.1118
   MetaNetX MNXR4184

11. Phosphoserine Transaminase, EC 2.6.1.52
   3-phosphonatooxypyruvate(3-) + L-glutamate → 2-Oxoglutarate + O-Phospho-L-serine  (cytoplasm)
   Genes: Haemophilus_influenzae_PittGG__.RAST.CDS.1914
   Rhea 14332; KEGG R04173; MetaNetX MNXR103225

12. Phosphoserine Phosphatase (L-Serine), EC 3.1.3.3
   Water + O-Phospho-L-serine → hydrogenphosphate + L-serine  (cytoplasm)
   Genes: Haemophilus_influenzae_PittGG__.RAST.CDS.1764
   Rhea 21211; KEGG R00582; MetaNetX MNXR103260

13. Glycine Hydroxymethyltransferase, Reversible, EC 2.1.2.1
   L-serine + 5,6,7,8-Tetrahydrofolate ⇌ Glycine + Water + 5,10-Methylenetetrahydrofolate  (cytoplasm)
   Genes: Haemophilus_influenzae_PittGG__.RAST.CDS.1610
   Rhea 15484; KEGG R00945; MetaNetX MNXR100142

Genes: Haemophilus_influenzae_PittGG__.RAST.CDS.204, Haemophilus_influenzae_PittGG__.RAST.CDS.1308, Haemophilus_influenzae_PittGG__.RAST.CDS.602, Haemophilus_influenzae_PittGG__.RAST.CDS.1992, Haemophilus_influenzae_PittGG__.RAST.CDS.601, Haemophilus_influenzae_PittGG__.RAST.CDS.260, Haemophilus_influenzae_PittGG__.RAST.CDS.371, Haemophilus_influenzae_PittGG__.RAST.CDS.1610, Haemophilus_influenzae_PittGG__.RAST.CDS.600, Haemophilus_influenzae_PittGG__.RAST.CDS.1118, Haemophilus_influenzae_PittGG__.RAST.CDS.1914, Haemophilus_influenzae_PittGG__.RAST.CDS.1764, Haemophilus_influenzae_PittGG__.RAST.CDS.1444, Haemophilus_influenzae_PittGG__.RAST.CDS.599

Subsystem: Glycine, serine, alanine, and threonine metabolism